teichuronic acid biosynthesis (B. subtilis 168) in Parabacteroides distasonis ATCC 8503
Subsystem of Generated by homology with MetaCyc database (JunGeng/Microbiota-D3), a genome-scale metabolic model of Parabacteroides distasonis ATCC 8503. It holds 5 reactions and 17 genes.

1. teichuronic acid transporter
   ->
   Genes: WP_005856560.1 or WP_011965864.1 or WP_011966415.1 or WP_011966767.1 or WP_011966991.1

2. UDP-glucose 6-dehydrogenase;UDP-glucose dehydrogenase, EC 1.1.1.22
   UDP-alpha-D-glucose + 2 NAD+ + H2O -> 2 NADH + 3 H+ + UDP-alpha-D-glucuronate  (system)
   Genes: WP_008780420.1 or WP_009017637.1 or WP_011966764.1 or WP_011967222.1 or WP_041525635.1

3. UDP-N-acetylglucosamine C4-epimerase;UDP-N-acetylgalactosamine 4-epimerase;UDP-N-acetylglucosamine 4-epimerase;UDP-N-acetylglucosamine 4'-epimerase;UDP-N-acetyl-glucosamine 4-epimerase, EC 5.1.3.7
   UDP-N-acetyl-alpha-D-glucosamine <-> UDP-N-acetyl-alpha-D-galactosamine  (system)
   Genes: WP_005855134.1 or galE

4. undecaprenyl-phosphate N-acetylgalactosaminyl 1-phosphate transferase;UDP-N-acetylgalactosamine-undecaprenyl-phosphate N-acetylgalactosaminephosphotransferase, EC 2.7.8.40
   UDP-N-acetyl-alpha-D-galactosamine + di-trans,octa-cis-undecaprenyl phosphate -> N-acetyl-alpha-D-galactosaminyldiphospho-ditrans,octacis-undecaprenol + UMP  (system)
   Genes: WP_005858225.1 or WP_011966417.1 or WP_049762385.1

5. UDP-GalNAc:alpha-D-GalNAc-diphosphoundecaprenol alpha-1,6-N-acetylgalactosaminyltransferase
   UDP-N-acetyl-alpha-D-galactosamine + N-acetyl-alpha-D-galactosaminyldiphospho-ditrans,octacis-undecaprenol -> N-acetyl-alpha-D-galactosaminyl-(1rarr6)-N-acetyl-alpha-D-galactosaminyl-diphospho-ditrans,octacis-undecaprenol + H+ + UDP  (system)
   Genes: WP_005856427.1 or WP_011967211.1

Genes: WP_005858225.1, WP_011966417.1, WP_049762385.1, WP_005856560.1, WP_011965864.1, WP_011966415.1, WP_011966767.1, WP_011966991.1, WP_005856427.1, WP_011967211.1, WP_008780420.1, WP_009017637.1, WP_011966764.1, WP_011967222.1, WP_041525635.1, WP_005855134.1, galE